One subsystem of Model Exported from COBRA Toolbox (Diogo-Antunes/MastersProject), a genome-scale metabolic model of an organism or community that the file does not name: 13 reactions and 10 genes.

reaction | equation | compartment | EC | gene rule | PMID
L-aspartate oxidase | L-Aspartate + O2-O2 → Hydrogen-peroxide + H+ + Iminoaspartate | cytosol | 1.4.3.16 | L_RS05900 | 29147021, 29020004
Quinolinate synthase | Dihydroxyacetone-phosphate + Iminoaspartate → 2 H2O-H2O + Phosphate + Quinolinate | cytosol | 2.5.1.72 | - | -
NAD nucleosidase | H2O-H2O + Nicotinamide-adenine-dinucleotide → ADPribose + H+ + Nicotinamide | cytosol | 3.5.1.-, 3.2.2.5, 3.2.2.6 | - | -
Nicotinamidase | H2O-H2O + Nicotinamide ⇌ Nicotinate + Ammonium | cytosol | 3.5.1.19 | L_RS01425 or L_RS10790 | 23974365, 32194617, 29147021, 25527553, 30625152, 29020004
Nicotinic acid mononucleotide pyrophosphorylase | ATP + H2O-H2O + Nicotinate + 5-Phospho-alpha-D-ribose-1-diphosphate → ADP + Nicotinate-D-ribonucleotide + Phosphate + Diphosphate | cytosol | 6.3.4.21, 2.4.2.11 | L_RS05780 | 23974365, 32194617, 26970054, 29147021, 25527553, 30625152
Nicotinate-nucleotide adenylyltransferase | ATP + H+ + Nicotinate-D-ribonucleotide → Deamino-NAD+ + Diphosphate | cytosol | 2.7.7.1, 2.7.7.18 | L_RS01205 or L_RS05775 or L_RS10445 | 23974365, 32194617, 25527553, 30625152, 29020004
NAD synthase (nh3) | ATP + Deamino-NAD+ + Ammonium → AMP + H+ + Nicotinamide-adenine-dinucleotide + Diphosphate | cytosol | 6.3.1.5, 6.3.5.1 | L_RS05790 | 23974365, 32194617, 26970054, 29147021, 25527553, 30625152, 29020004
NAD kinase | ATP + Nicotinamide-adenine-dinucleotide → ADP + H+ + Nicotinamide-adenine-dinucleotide-phosphate | cytosol | 2.7.1.23 | L_RS01915 | 23974365, 32194617, 26970054, 29147021, 25527553, 30625152, 29020004
Nicotinate-mononucleotide adenylyltransferase | ATP + Deamino-NAD+ + L-Glutamine + H2O-H2O → AMP + L-Glutamate + H+ + Nicotinamide-adenine-dinucleotide + Diphosphate | cytosol | 6.3.5.1 | L_RS05790 | 29147021
Purine nucleoside phosphorylase | Phosphate + N Ribosylnicotinamide ⇌ H+ + Nicotinamide + Alpha-D-Ribose-1-phosphate | cytosol | 2.4.2.1 | L_RS04890 | 25527553, 30625152
Nicotinate-nucleotide diphosphorylase (carboxylating) | 2 H+ + 5-Phospho-alpha-D-ribose-1-diphosphate + Quinolinate → CO2 + Nicotinate-D-ribonucleotide + Diphosphate | cytosol | 2.4.2.19 | - | -
Ribosylnicotinamide kinase | ATP + N Ribosylnicotinamide → ADP + H+ + NMN | cytosol | 2.7.1.22 | L_RS10445 | 32194617
Nicotinamide-nucleotide adenylyltransferase | ATP + H+ + NMN → Nicotinamide-adenine-dinucleotide + Diphosphate | cytosol | 2.7.7.1, 2.7.7.18 | L_RS10445 or L_RS01205 or L_RS05775 | 23974365, 32194617, 25527553, 29020004

Subsystem: Cofactor and Prosthetic Group Biosynthesis: Nicotinate and Nicotinamide Metabolism